One subsystem of Escherichia_coli_O157:H7_str._Sakai_Metacyc (JunGeng/Microbiota-D3), a genome-scale metabolic model of Escherichia coli O157:H7 str. Sakai: 3 reactions and 6 genes.

1. glutamate decarboxylase B;glutamate decarboxylase A, EC 4.1.1.15
   L-glutamate + H+ → 4-aminobutanoate + CO2  (system)
   Genes: gadA [NP_310125.1] or gadA_2 [NP_312424.1]

2. 4-aminobutyrate transaminase;gamma-aminobutyrate transaminase;4-aminobutyrate aminotransferase, EC 2.6.1.19
   2-oxoglutarate + 4-aminobutanoate ⇌ L-glutamate + succinate semialdehyde  (system)
   Genes: puuE [NP_309906.1] or gabT [NP_311550.1]

3. succinate semialdehyde dehydrogenase, NAD+-dependent;succinate-semialdehyde dehydrogenase (NAD+), EC 1.2.1.24
   NAD+ + succinate semialdehyde + H2O → NADH + 2 H+ + succinate  (system)
   Genes: puuC [NP_309904.1] or sad [NP_310159.2]

Subsystem: GABA shunt